# 2-Oxocarboxylic acid metabolism - Halomonas sp. 'Soap Lake #7'
KEGG pathway haso01210
Organism: Halomonas sp. 'Soap Lake #7' (Prokaryotes > Bacteria > other Gammaproteobacteria > Halomonas)
Projected from a reference pathway through KEGG orthologs, so not all of it need apply to this organism.
Only part of this genome's gene assignments is listed here.
Class: Pathway map

2-Oxocarboxylic acids, also called 2-oxo acids and alpha-keto acids, are the most elementary set of metabolites that includes pyruvate (2-oxopropanoate), 2-oxobutanoate, oxaloacetate (2-oxosuccinate) and 2-oxoglutarate. This diagram illustrates the architecture of chain extension and modification reaction modules for 2-oxocarboxylic acids. The chain extension module RM001 is a tricarboxylic pathway where acetyl-CoA derived carbon is used to extend the chain length by one. The chain modification modules RM002 (including RM032) and RM033, together with a reductive amination step (RC00006 or RC00036), generate basic and branched-chain amino acids, respectively. The modification module RM030 is used in the biosynthesis of glucosinolates, a class of plant secondary metabolites, for conversion to oxime followed by addition of thio-glucose moiety. Furthermore, the chain extension from 2-oxoadipate to 2-oxosuberate is followed by coenzyme B biosynthesis in methonogenic archaea.

[Valine/isoleucine biosynthesis, pyruvate => valine / 2-oxobutanoate => isoleucine (module M00019, complete in this genome)]
(1) Pyruvate => (S)-2-Acetolactate. (S)-2-Acetolactate + CO2 <=> 2 Pyruvate (R00226, EC 2.2.1.6). Catalysed by acetolactate synthase I/II/III large subunit: B2G49_14665, B2G49_17140, B2G49_21140; acetolactate synthase I/III small subunit: B2G49_21145.
(2) (S)-2-Acetolactate <=> 3-Hydroxy-3-methyl-2-oxobutanoic acid (R05071, EC 1.1.1.86). Catalysed by ketol-acid reductoisomerase: B2G49_21155.
(3) 3-Hydroxy-3-methyl-2-oxobutanoic acid => (R)-2,3-Dihydroxy-3-methylbutanoate. (R)-2,3-Dihydroxy-3-methylbutanoate + NADP+ <=> 3-Hydroxy-3-methyl-2-oxobutanoic acid + NADPH + H+ (R04440, EC 1.1.1.86). Catalysed by ketol-acid reductoisomerase: B2G49_21155.
Alternative to steps 2-3: (S)-2-Acetolactate => (R)-2,3-Dihydroxy-3-methylbutanoate. (R)-2,3-Dihydroxy-3-methylbutanoate + NADP+ <=> (S)-2-Acetolactate + NADPH + H+ (R04439, EC 1.1.1.86). Catalysed by ketol-acid reductoisomerase: B2G49_21155.
(4) (R)-2,3-Dihydroxy-3-methylbutanoate => 3-Methyl-2-oxobutanoic acid. (R)-2,3-Dihydroxy-3-methylbutanoate <=> 3-Methyl-2-oxobutanoic acid + H2O (R04441, EC 4.2.1.9). Catalysed by dihydroxy-acid dehydratase: B2G49_10595, B2G49_11435.
(5) 3-Methyl-2-oxobutanoic acid <=> L-Valine. L-Valine + 2-Oxoglutarate <=> 3-Methyl-2-oxobutanoic acid + L-Glutamate (R01214, EC 2.6.1.42). Catalysed by branched-chain amino acid aminotransferase: B2G49_13680.
(6) New starting compound: 2-Oxobutanoate => (S)-2-Aceto-2-hydroxybutanoate. Pyruvate + 2-Oxobutanoate <=> (S)-2-Aceto-2-hydroxybutanoate + CO2 (R08648, EC 2.2.1.6). Catalysed by acetolactate synthase I/II/III large subunit: B2G49_14665, B2G49_17140, B2G49_21140; acetolactate synthase I/III small subunit: B2G49_21145.
(7) (S)-2-Aceto-2-hydroxybutanoate <=> (R)-3-Hydroxy-3-methyl-2-oxopentanoate (R05069, EC 1.1.1.86). Catalysed by ketol-acid reductoisomerase: B2G49_21155.
(8) (R)-3-Hydroxy-3-methyl-2-oxopentanoate => (R)-2,3-Dihydroxy-3-methylpentanoate. (R)-2,3-Dihydroxy-3-methylpentanoate + NADP+ <=> (R)-3-Hydroxy-3-methyl-2-oxopentanoate + NADPH + H+ (R05068, EC 1.1.1.86). Catalysed by ketol-acid reductoisomerase: B2G49_21155.
(9) (R)-2,3-Dihydroxy-3-methylpentanoate => (S)-3-Methyl-2-oxopentanoic acid. (R)-2,3-Dihydroxy-3-methylpentanoate <=> (S)-3-Methyl-2-oxopentanoic acid + H2O (R05070, EC 4.2.1.9). Catalysed by dihydroxy-acid dehydratase: B2G49_10595, B2G49_11435.
(10) (S)-3-Methyl-2-oxopentanoic acid <=> L-Isoleucine. L-Isoleucine + 2-Oxoglutarate <=> (S)-3-Methyl-2-oxopentanoic acid + L-Glutamate (R02199, EC 2.6.1.42). Catalysed by branched-chain amino acid aminotransferase: B2G49_13680.

[Citrate cycle, first carbon oxidation, oxaloacetate => 2-oxoglutarate (module M00010, complete in this genome)]
(1) Oxaloacetate + Acetyl-CoA => Citrate. Citrate + CoA <=> Acetyl-CoA + H2O + Oxaloacetate (R00351, EC 2.3.3.1, 2.3.3.5). Catalysed by citrate synthase: B2G49_03140; 2-methylcitrate synthase: B2G49_10370.
(2) Citrate => Isocitrate. Citrate <=> cis-Aconitate + H2O (R01325, EC 4.2.1.3). Catalysed by aconitate hydratase: B2G49_21090; aconitate hydratase 2 / 2-methylisocitrate dehydratase: B2G49_08095. Then: Isocitrate <=> cis-Aconitate + H2O (R01900, EC 4.2.1.3). Catalysed by aconitate hydratase: B2G49_21090; aconitate hydratase 2 / 2-methylisocitrate dehydratase: B2G49_08095. Alternatively: Citrate <=> Isocitrate (R01324, EC 4.2.1.3). Catalysed by aconitate hydratase: B2G49_21090; aconitate hydratase 2 / 2-methylisocitrate dehydratase: B2G49_08095.
(3) Isocitrate => 2-Oxoglutarate. Isocitrate + NADP+ <=> Oxalosuccinate + NADPH + H+ (R01899, EC 1.1.1.42). Catalysed by isocitrate dehydrogenase: B2G49_03405. Then: Oxalosuccinate <=> 2-Oxoglutarate + CO2 (R00268, EC 1.1.1.42). Catalysed by isocitrate dehydrogenase: B2G49_03405. Alternatively: Isocitrate + NADP+ <=> 2-Oxoglutarate + CO2 + NADPH + H+ (R00267, EC 1.1.1.42). Catalysed by isocitrate dehydrogenase: B2G49_03405. Alternatively: Isocitrate + NAD+ <=> 2-Oxoglutarate + CO2 + NADH + H+ (R00709, EC 1.1.1.41). Catalysed by isocitrate dehydrogenase (NAD+): B2G49_12615.

[Ornithine biosynthesis, glutamate => ornithine (module M00028, complete in this genome)]
(1) L-Glutamate => N-Acetyl-L-glutamate. Acetyl-CoA + L-Glutamate <=> CoA + N-Acetyl-L-glutamate (R00259, EC 2.3.1.1). Catalysed by glutamate N-acetyltransferase / amino-acid N-acetyltransferase: B2G49_05360; amino-acid N-acetyltransferase: B2G49_12725.
(2) N-Acetyl-L-glutamate => N-Acetyl-L-glutamate 5-phosphate. ATP + N-Acetyl-L-glutamate <=> ADP + N-Acetyl-L-glutamate 5-phosphate (R02649, EC 2.7.2.8). Catalysed by acetylglutamate kinase: B2G49_14040.
(3) N-Acetyl-L-glutamate 5-phosphate => N-Acetyl-L-glutamate 5-semialdehyde. N-Acetyl-L-glutamate 5-semialdehyde + Orthophosphate + NADP+ <=> N-Acetyl-L-glutamate 5-phosphate + NADPH + H+ (R03443, EC 1.2.1.38). Catalysed by N-acetyl-gamma-glutamyl-phosphate reductase: B2G49_18955.
(4) N-Acetyl-L-glutamate 5-semialdehyde => N-Acetylornithine. N-Acetylornithine + 2-Oxoglutarate <=> N-Acetyl-L-glutamate 5-semialdehyde + L-Glutamate (R02283, EC 2.6.1.11). Catalysed by acetylornithine/N-succinyldiaminopimelate aminotransferase: B2G49_02035, B2G49_02625.
(5) N-Acetylornithine => L-Ornithine. N-Acetylornithine + H2O <=> Acetate + L-Ornithine (R00669, EC 3.5.1.16). Catalysed by acetylornithine deacetylase: B2G49_20545. Alternatively: N-Acetylornithine + L-Glutamate <=> L-Ornithine + N-Acetyl-L-glutamate (R02282, EC 2.3.1.35). Catalysed by glutamate N-acetyltransferase / amino-acid N-acetyltransferase: B2G49_05360.

[Leucine biosynthesis, 2-oxoisovalerate => 2-oxoisocaproate (module M00432, complete in this genome)]
(1) 3-Methyl-2-oxobutanoic acid + Acetyl-CoA => alpha-Isopropylmalate. alpha-Isopropylmalate + CoA <=> Acetyl-CoA + 3-Methyl-2-oxobutanoic acid + H2O (R01213, EC 2.3.3.13). Catalysed by 2-isopropylmalate synthase: B2G49_04870, B2G49_12575.
(2) alpha-Isopropylmalate => (2R,3S)-3-Isopropylmalate. alpha-Isopropylmalate <=> 2-Isopropylmaleate + H2O (R03968, EC 4.2.1.33). Catalysed by 3-isopropylmalate/(R)-2-methylmalate dehydratase large subunit: B2G49_08395; 3-isopropylmalate/(R)-2-methylmalate dehydratase small subunit: B2G49_08390. Then: (2R,3S)-3-Isopropylmalate <=> 2-Isopropylmaleate + H2O (R04001, EC 4.2.1.33). Catalysed by 3-isopropylmalate/(R)-2-methylmalate dehydratase large subunit: B2G49_08395; 3-isopropylmalate/(R)-2-methylmalate dehydratase small subunit: B2G49_08390.
(3) (2R,3S)-3-Isopropylmalate => 4-Methyl-2-oxopentanoate. (2R,3S)-3-Isopropylmalate + NAD+ <=> (2S)-2-Isopropyl-3-oxosuccinate + NADH + H+ (R04426, EC 1.1.1.85). Catalysed by 3-isopropylmalate dehydrogenase: B2G49_08385. Then: 4-Methyl-2-oxopentanoate + CO2 <=> (2S)-2-Isopropyl-3-oxosuccinate (R01652). Non-enzymatic.

[Ectoine biosynthesis, aspartate => ectoine (module M00033, complete in this genome)]
(1) L-Aspartate => 4-Phospho-L-aspartate. ATP + L-Aspartate <=> ADP + 4-Phospho-L-aspartate (R00480, EC 2.7.2.4). Catalysed by aspartate kinase: B2G49_12885.
(2) 4-Phospho-L-aspartate => L-Aspartate 4-semialdehyde. L-Aspartate 4-semialdehyde + Orthophosphate + NADP+ <=> 4-Phospho-L-aspartate + NADPH + H+ (R02291, EC 1.2.1.11). Catalysed by aspartate-semialdehyde dehydrogenase: B2G49_08380.
(3) L-Aspartate 4-semialdehyde => L-2,4-Diaminobutanoate. L-Glutamate + L-Aspartate 4-semialdehyde <=> 2-Oxoglutarate + L-2,4-Diaminobutanoate (R06977, EC 2.6.1.76). Catalysed by diaminobutyrate-2-oxoglutarate transaminase: B2G49_07210.
(4) L-2,4-Diaminobutanoate => N(gamma)-Acetyldiaminobutyrate. L-2,4-Diaminobutanoate + Acetyl-CoA <=> N(gamma)-Acetyldiaminobutyrate + CoA (R06978, EC 2.3.1.178). Catalysed by L-2,4-diaminobutyric acid acetyltransferase: B2G49_00810, B2G49_07205.
(5) N(gamma)-Acetyldiaminobutyrate => Ectoine. N(gamma)-Acetyldiaminobutyrate <=> H2O + Ectoine (R06979, EC 4.2.1.108). Catalysed by L-ectoine synthase: B2G49_00805, B2G49_07215.

[Isoleucine biosynthesis, pyruvate => 2-oxobutanoate (module M00535, partly present)]
(1) Pyruvate => (R)-2-Methylmalate. Reaction R07399.
(2) (R)-2-Methylmalate => 2-Methylmaleate. (R)-2-Methylmalate <=> 2-Methylmaleate + H2O (R03896, EC 4.2.1.35). Catalysed by 3-isopropylmalate/(R)-2-methylmalate dehydratase large subunit: B2G49_08395; 3-isopropylmalate/(R)-2-methylmalate dehydratase small subunit: B2G49_08390.
(3) 2-Methylmaleate => D-erythro-3-Methylmalate. 2-Methylmaleate + H2O <=> D-erythro-3-Methylmalate (R03898, EC 4.2.1.35). Catalysed by 3-isopropylmalate/(R)-2-methylmalate dehydratase large subunit: B2G49_08395; 3-isopropylmalate/(R)-2-methylmalate dehydratase small subunit: B2G49_08390.
(4) D-erythro-3-Methylmalate => 2-Oxobutanoate. 2-Oxobutanoate + CO2 + NADH + H+ <=> D-erythro-3-Methylmalate + NAD+ (R00994, EC 1.1.1.85). Catalysed by 3-isopropylmalate dehydrogenase: B2G49_08385.

[Further reactions]
2-Oxoglutarate <=> L-Glutamate. L-Alanine + 2-Oxoglutarate <=> Pyruvate + L-Glutamate (R00258, EC 2.6.1.2). Catalysed by alanine-synthesizing transaminase: B2G49_03515.
Links 2-Oxoglutarate + L-Phenylalanine and L-Glutamate + Phenylpyruvate. L-Phenylalanine + 2-Oxoglutarate <=> Phenylpyruvate + L-Glutamate (R00694, EC 2.6.1.1). Catalysed by aspartate aminotransferase: B2G49_08300.
Links 2-Oxoglutarate + L-Tyrosine and L-Glutamate + 3-(4-Hydroxyphenyl)pyruvate. L-Tyrosine + 2-Oxoglutarate <=> 3-(4-Hydroxyphenyl)pyruvate + L-Glutamate (R00734, EC 2.6.1.1). Catalysed by aspartate aminotransferase: B2G49_08300.
2-Oxoglutarate => Succinyl-CoA. 2-Oxoglutarate + CoA + NAD+ <=> Succinyl-CoA + CO2 + NADH + H+ (R08549, EC 1.2.1.105). Catalysed by 2-oxoglutarate dehydrogenase E1 component: B2G49_03165; dihydrolipoyl dehydrogenase: B2G49_03175, B2G49_17235; 2-oxoglutarate dehydrogenase E2 component (dihydrolipoamide succinyltransferase): B2G49_03170.
2-Oxoadipate => Glutaryl-CoA. 2-Oxoadipate + CoA + NAD+ <=> Glutaryl-CoA + CO2 + NADH + H+ (R01933, EC 1.2.1.-). Catalysed by dihydrolipoyl dehydrogenase: B2G49_03175, B2G49_17235; 2-oxoglutarate dehydrogenase E2 component (dihydrolipoamide succinyltransferase): B2G49_03170.
Pyruvate => Acetyl-CoA. Pyruvate + CoA + NAD+ <=> Acetyl-CoA + CO2 + NADH + H+ (R00209, EC 1.2.1.104). Catalysed by pyruvate dehydrogenase E1 component: B2G49_00150, B2G49_16700; dihydrolipoyl dehydrogenase: B2G49_03175, B2G49_17235; pyruvate dehydrogenase E2 component (dihydrolipoyllysine-residue acetyltransferase): B2G49_00155, B2G49_16705, B2G49_17230.
3-Methyl-2-oxobutanoic acid => 2-Methylpropanoyl-CoA. 3-Methyl-2-oxobutanoic acid + CoA + NAD+ <=> 2-Methylpropanoyl-CoA + CO2 + NADH + H+ (R01210, EC 1.2.1.25). Catalysed by 2-oxoisovalerate dehydrogenase E1 component subunit alpha: B2G49_07725; 2-oxoisovalerate dehydrogenase E1 component subunit beta: B2G49_07720; dihydrolipoyl dehydrogenase: B2G49_03175, B2G49_17235; 2-oxoisovalerate dehydrogenase E2 component (dihydrolipoyl transacylase): B2G49_07715; 2-oxoisovalerate dehydrogenase E1 component: B2G49_17220.
2-Oxobutanoate <=> (S)-2-Aminobutanoate. (S)-2-Aminobutanoate + 2-Oxoglutarate <=> 2-Oxobutanoate + L-Glutamate (R10991, EC 2.6.1.42). Catalysed by branched-chain amino acid aminotransferase: B2G49_13680.
(S)-3-Methyl-2-oxopentanoic acid => (S)-2-Methylbutanoyl-CoA. (S)-3-Methyl-2-oxopentanoic acid + CoA + NAD+ <=> (S)-2-Methylbutanoyl-CoA + CO2 + NADH + H+ (R03171, EC 1.2.1.25). Catalysed by 2-oxoisovalerate dehydrogenase E1 component subunit alpha: B2G49_07725; 2-oxoisovalerate dehydrogenase E1 component subunit beta: B2G49_07720; dihydrolipoyl dehydrogenase: B2G49_03175, B2G49_17235; 2-oxoisovalerate dehydrogenase E2 component (dihydrolipoyl transacylase): B2G49_07715; 2-oxoisovalerate dehydrogenase E1 component: B2G49_17220.
Oxaloacetate <=> L-Aspartate. L-Aspartate + 2-Oxoglutarate <=> Oxaloacetate + L-Glutamate (R00355, EC 2.6.1.1). Catalysed by aspartate aminotransferase: B2G49_08300.
alpha-Isopropylmalate => (2R,3S)-3-Isopropylmalate. (2R,3S)-3-Isopropylmalate <=> alpha-Isopropylmalate (R10170, EC 4.2.1.33). Catalysed by 3-isopropylmalate/(R)-2-methylmalate dehydratase large subunit: B2G49_08395; 3-isopropylmalate/(R)-2-methylmalate dehydratase small subunit: B2G49_08390.
(2R,3S)-3-Isopropylmalate => 4-Methyl-2-oxopentanoate. (2R,3S)-3-Isopropylmalate + NAD+ <=> 4-Methyl-2-oxopentanoate + CO2 + NADH + H+ (R10052, EC 1.1.1.85). Catalysed by 3-isopropylmalate dehydrogenase: B2G49_08385.
4-Methyl-2-oxopentanoate <=> L-Leucine. L-Leucine + 2-Oxoglutarate <=> 4-Methyl-2-oxopentanoate + L-Glutamate (R01090, EC 2.6.1.42). Catalysed by branched-chain amino acid aminotransferase: B2G49_13680.
4-Methyl-2-oxopentanoate => 3-Methylbutanoyl-CoA. 4-Methyl-2-oxopentanoate + CoA + NAD+ <=> 3-Methylbutanoyl-CoA + CO2 + NADH + H+ (R01651, EC 1.2.1.25). Catalysed by 2-oxoisovalerate dehydrogenase E1 component subunit alpha: B2G49_07725; 2-oxoisovalerate dehydrogenase E1 component subunit beta: B2G49_07720; dihydrolipoyl dehydrogenase: B2G49_03175, B2G49_17235; 2-oxoisovalerate dehydrogenase E2 component (dihydrolipoyl transacylase): B2G49_07715; 2-oxoisovalerate dehydrogenase E1 component: B2G49_17220.
2-(2'-Methylthio)ethylmalic acid <=> 3-(2'-Methylthio)ethylmalic acid (R08620, EC 4.2.1.170). Catalysed by 3-isopropylmalate/(R)-2-methylmalate dehydratase large subunit: B2G49_08395.
Links 2-Oxo-5-methylthiopentanoic acid and Homomethionine. 2-Oxo-5-methylthiopentanoic acid + L-Amino acid <=> Homomethionine + 2-Oxo acid (R08622, EC 2.6.1.-). Catalysed by branched-chain amino acid aminotransferase: B2G49_13680.
2-(3'-Methylthio)propylmalic acid <=> 3-(3'-Methylthio)propylmalic acid (R08624, EC 4.2.1.170). Catalysed by 3-isopropylmalate/(R)-2-methylmalate dehydratase large subunit: B2G49_08395.
Links 2-Oxo-6-methylthiohexanoic acid and Dihomomethionine. 2-Oxo-6-methylthiohexanoic acid + L-Amino acid <=> Dihomomethionine + 2-Oxo acid (R08626, EC 2.6.1.-). Catalysed by branched-chain amino acid aminotransferase: B2G49_13680.
2-(4'-Methylthio)butylmalic acid <=> 3-(4'-Methylthio)butylmalic acid (R08628, EC 4.2.1.170). Catalysed by 3-isopropylmalate/(R)-2-methylmalate dehydratase large subunit: B2G49_08395.
2-(5'-Methylthio)pentylmalic acid <=> 3-(5'-Methylthio)pentylmalic acid (R08634, EC 4.2.1.170). Catalysed by 3-isopropylmalate/(R)-2-methylmalate dehydratase large subunit: B2G49_08395.
2-(6'-Methylthio)hexylmalic acid <=> 3-(6'-Methylthio)hexylmalic acid (R08641, EC 4.2.1.170). Catalysed by 3-isopropylmalate/(R)-2-methylmalate dehydratase large subunit: B2G49_08395.
2-(7'-Methylthio)heptylmalic acid <=> 3-(7'-Methylthio)heptylmalic acid (R08645, EC 4.2.1.170). Catalysed by 3-isopropylmalate/(R)-2-methylmalate dehydratase large subunit: B2G49_08395.

[Modules complete in this genome]
Valine/isoleucine biosynthesis, pyruvate => valine / 2-oxobutanoate => isoleucine (M00019)
Ornithine biosynthesis, glutamate => ornithine (M00028)
Ectoine biosynthesis, aspartate => ectoine (M00033)
Citrate cycle, first carbon oxidation, oxaloacetate => 2-oxoglutarate (M00010)
Citrate cycle, second carbon oxidation, 2-oxoglutarate => oxaloacetate (M00011)
Leucine biosynthesis, 2-oxoisovalerate => 2-oxoisocaproate (M00432)
Pyruvate oxidation, pyruvate => acetyl-CoA (M00307)

[Related pathways]
Citrate cycle (TCA cycle); Arginine biosynthesis; Alanine, aspartate and glutamate metabolism; Glycine, serine and threonine metabolism; Cysteine and methionine metabolism; Valine, leucine and isoleucine biosynthesis; Lysine biosynthesis; Lysine degradation; Pyruvate metabolism; Propanoate metabolism; Methane metabolism
